2016_02_09_model (marichards/methanococcus): Sialic Acid Metabolism
Organism: an organism or community that the file does not name
3 reactions and 3 genes.

reaction | equation | compartment | EC | gene rule | PMID
rxn01485[c0]: D-Glucosamine 1-phosphate 1,6-phosphomutase | D-Glucosamine1-phosphate <=> D-Glucosamine phosphate | cytosol | 5.4.2.10, 5.4.2.2 | mmp1077 | -
rxn00292[c0]: UDP-N-acetyl-D-glucosamine 2-epimerase | H2O + UDP-N-acetylglucosamine => UDP + N-Acetyl-D-mannosamine | cytosol | 5.1.3.14 | mmp0705 or mmp0357 | -
rxn00297[c0]: UDP-N-acetyl-D-glucosamine 2-epimerase | UDP-N-acetylglucosamine <=> UDP-N-acetyl-D-mannosamine | cytosol | 5.1.3.14 | mmp0705 or mmp0357 | -